# Serine Biosynthesis and Metabolism (PW340070)

Organism: Enterobacter cancerogenus ATCC 35316
Category: Metabolic
Propagated by homology from PW000809

## Description
Serine biosynthesis is a major metabolic pathway in E. coli. Its end product, serine, is not only used in protein synthesis, but also as a precursor for the biosynthesis of glycine, cysteine, tryptophan, and phospholipids. In addition, it directly or indirectly serves as a source of one-carbon units for the biosynthesis of various compounds. The biosynthesis of serine starts with 3-phosphoglyceric acid being metabolized by a NAD driven D-3-phosphoglycerate dehydrogenase / α-ketoglutarate reductase resulting in the release of a NADH, a hydrogen ion and a phosphohydroxypyruvic acid. The latter compound then interacts with an L-glutamic acid through a 3-phosphoserine aminotransferase / phosphohydroxythreonine aminotransferase resulting in oxoglutaric acid and DL-D-phosphoserine. The DL-D-phosphoserine can also be imported into the cytoplasm through a phosphonate ABC transporter. The DL-D-phosphoserine is dephosphorylated by interacting with a water molecule through a phosphoserine phosphatase resulting in the release of a phosphate and an L-serine L-serine is then metabolized by being dehydrated through either a L-serine dehydratase 2 or a L-serine dehydratase 1 resulting in the release of a water molecule, a hydrogen ion and a 2-aminoacrylic acid. The latter compound is an isomer of a 2-iminopropanoate which reacts spontaneously with a water molecule and a hydrogen ion resulting in the release of Ammonium and pyruvic acid. Pyruvic acid then interacts with a coenzyme A through a NAD driven pyruvate dehydrogenase complex resulting in the release of a NADH, a carbon dioxide and an acetyl-CoA.